AGORA 1.03 Dysgonomonas gadei ATCC BAA-286: Arginine and proline metabolism
Organism: Dysgonomonas gadei ATCC BAA-286
22 reactions and 19 genes.

1. 1-Pyrroline-4-hydroxy-2-carboxylate aminohydrolase (decyclizing)
   1-Pyrroline-4-hydroxy-2-carboxylate + H2O + H+ <=> 2,5-Dioxopentanoate + Ammonium  (cytosol)
   Genes: g.3127.peg.2512

2. 5-deoxyadenosine nuclosidase
   5-Deoxyadenosine + H2O => 5-deoxyribose + Adenine  (cytosol)

3. N-acetylornithine carbamoyltransferase
   N(2)-acetyl-L-ornithine + Carbamoyl phosphate => N-Acetyl-L-citrulline + phosphate  (cytosol)
   Genes: 742766.3.peg.2921

4. acetylornithine transaminase, EC 2.6.1.11
   N(2)-acetyl-L-ornithine + 2-Oxoglutarate <=> 2-acetamido-5-oxopentanoate + L-glutamate(1-)  (cytosol)
   Genes: 742766.3.peg.2115

5. glutamate 5-kinase, EC 2.7.2.11
   ATP + L-glutamate(1-) => ADP + L-Glutamate 5-phosphate  (cytosol)
   Genes: 742766.3.peg.2916

6. Glutamate-5-semialdehyde dehydrogenase, reversible
   L-Glutamate 5-phosphate + H+ + NADPH <=> L-Glutamate 5-semialdehyde + NADP+ + phosphate  (cytosol)
   Genes: 742766.3.peg.2917

7. ornithine transacetylase, EC 2.3.1.35
   N(2)-acetyl-L-ornithine + L-glutamate(1-) <=> N-acetyl-L-glutamate(2-) + Ornithine  (cytosol)
   Genes: 742766.3.peg.2703

8. acetylglutamate kinase, EC 2.7.2.8
   N-acetyl-L-glutamate(2-) + ATP => N-acetyl-L-gamma-glutamyl phosphate(3-) + ADP  (cytosol)
   Genes: 742766.3.peg.2857

9. putative succinylornthine synthesis (hypothetical reaction)
   Ornithine + Succinate => H2O + N2-Succinyl-L-ornithine  (cytosol)

10. N-succinyl-L-ornithine transcarbamylase
   Carbamoyl phosphate + N2-Succinyl-L-ornithine => phosphate + N-succinyl-L-citrulline  (cytosol)

11. N-succinyl-L-citrulline desuccinylase (spontaneous)
   H2O + N-succinyl-L-citrulline => L-citrulline + H+ + Succinate  (cytosol)

12. arginine decarboxylase, EC 4.1.1.19
   L-argininium(1+) + H+ => agmatinium(2+) + CO2  (cytosol)
   Genes: g.3127.peg.1502

13. Agmantine deiminase
   agmatinium(2+) + H2O => N-Carbamoylputrescine + Ammonium  (cytosol)
   Genes: g.3127.peg.1871

14. L-Erythro-4-Hydroxyglutamate:2-Oxoglutarate Aminotransferase, EC 2.6.1.23
   2-Oxoglutarate + erythro-4-hydroxy-L-glutamate(1-) => 4-hydroxy-2-oxoglutarate(2-) + L-glutamate(1-)  (cytosol)
   Genes: g.3127.peg.1438 or g.3127.peg.1218 or g.3127.peg.2003 or g.3127.peg.1092

15. 2-dehydro-3-deoxy-phosphogluconate aldolase, EC 4.1.3.16, 4.1.3.42
   4-hydroxy-2-oxoglutarate(2-) <=> glyoxylate + pyruvate  (cytosol)
   Genes: (g.3127.peg.3952 and g.3127.peg.3952) or g.3127.peg.3952

16. gamma-glutamyl-gamma aminobutyric acid dehydrogenase, EC 1.2.1.-
   gamma-glutamyl-gamma-butyraldehyde + H2O + NADP+ <=> gamma-glutamyl-gamma aminobutyric acid + 2 H+ + NADPH  (cytosol)
   Genes: g.3127.peg.2958

17. Gamma-glutamyl-gamma aminobutyric acid dehydrogenase, NAD
   gamma-glutamyl-gamma-butyraldehyde + H2O + NAD+ <=> gamma-glutamyl-gamma aminobutyric acid + 2 H+ + NADH  (cytosol)
   Genes: g.3127.peg.2958

18. L-ProlineNADP+ 5-oxidoreductase
   NADP+ + L-proline <=> 1-Pyrroline-5-carboxylate + 2 H+ + NADPH  (cytosol)
   Genes: 742766.3.peg.172

19. L-ProlineNAD+ 5-Oxidoreductase, EC 1.5.1.2, 1.5.99.8
   NAD+ + L-proline => 1-Pyrroline-5-carboxylate + 2 H+ + NADH  (cytosol)
   Genes: g.3127.peg.67

20. Proline Dehydrogenase, EC 1.5.-.-, 1.5.99.8
   FAD + L-proline => 1-Pyrroline-5-carboxylate + FADH2 + H+  (cytosol)
   Genes: g.3127.peg.1168

21. Proline dehydrogenase (trans-4-Hydroxy-L-proline)
   trans-4-hydroxy-L-proline + FAD <=> L-1-Pyrroline-3-hydroxy-5-carboxylate + FADH2 + H+  (cytosol)
   Genes: g.3127.peg.1168

22. urease, EC 3.5.1.5
   H2O + 2 H+ + Urea => CO2 + 2 Ammonium  (cytosol)
   Genes: g.3127.peg.1956

Genes: g.3127.peg.2512, 742766.3.peg.2857, 742766.3.peg.2921, 742766.3.peg.2115, g.3127.peg.1871, g.3127.peg.1502, g.3127.peg.3952, g.3127.peg.1438, g.3127.peg.1218, g.3127.peg.2003, g.3127.peg.1092, 742766.3.peg.2917, g.3127.peg.2958, 742766.3.peg.2916, 742766.3.peg.2703, 742766.3.peg.172, g.3127.peg.67, g.3127.peg.1168, g.3127.peg.1956